BiGGr 562_53992: Exchange and demand reactions
Organism: Escherichia coli (genome 562.53992)
337 reactions.

Boundary reactions, extracellular space, both ways: hydrogenphosphate; carbon dioxide; iron(3+); hydron; manganese(2+); iron(2+); D-glucopyranose; zinc(2+); magnesium(2+); cob(I)alamin(1-); calcium(2+); nickel(2+); copper(2+); selenate; cobalt(2+); water; molybdate; sulfate; ammonium; potassium(1+); sodium(1+); chloride; dioxygen; tungstate; selenite(2-).

Boundary reactions, extracellular space, leaves the system: L-methionine; L-methionine (S)-S-oxide; N-acetyl-D-glucosamine; cellobiose; (R)-carnitine; hypoxanthine; L-isoleucine zwitterion; choline; (S)-lactate; L-leucine zwitterion; D-gluconate; nitrate; L-ornithinium(1+); L-glutamine; L-proline; glycerol; D-mannopyranose; adenine; gamma-aminobutyric acid; acetate; 2-oxoglutarate(2-); L-alanine; L-argininium(1+); L-aspartate(1-); pyruvate; succinate(2-); thymidine; D-ribofuranose; L-tyrosine; cytidine; 2'-deoxycytidine; fumarate(2-); D-glucitol; L-glutamate(1-); guanine; biotinate; 1,4-butanediammonium; spermidine(3+); thymine; xanthosine; 1-(5-hydroxy-2-oxo-2,3-dihydroimidazol-4-yl)urea; uracil; L-valine zwitterion; 7H-xanthine; 2'-deoxyguanosine; aldehydo-L-arabinose; beta-D-fructofuranose; alpha-D-galactose; D-xylopyranose; 2'-deoxyuridine; formate; glycine; dihydrogen; L-lysinium(1+); L-serine; thiamine(1+); L-tryptophan zwitterion; 2'-deoxyinosine; FMN; glutathione disulfide(2-); trimethylamine N-oxide; acetaldehyde; melibiose; sucrose; alpha,alpha-trehalose; palmitoleate; (R)-lactate; myristoleate; hydrogen sulfide; glutathionate(1-); meso-2,6-diaminopimelic acid dizwitterion; N-acetyl-beta-neuraminate; adenosine 5'-monophosphate(2-); dihydroxyacetone; alpha-L-fucose; D-Methionine; L-tartrate(2-); taurine; Maltopentaose; D-glyceraldehyde; D-glucopyranuronate; NMN(-); carbamimidic acid; beta-D-fructofuranose 6-phosphate(2-); L-rhamnopyranose; tetradecanoate; glycolate; D-glucopyranose 6-phosphate(2-); 2-dehydro-3-deoxy-D-gluconate; S-methyl-L-methionine; galactarate(2-); L-idonate; 3H-indole; trans-3-coumarate; acetoacetate; N-acetyl-D-mannosamine; aldehydo-D-galacturonate; adenosine; inosine; sn-glycerol 3-phosphate(2-); butyrate; lactose; octadecanoate; nicotinate; 2'-deoxyadenosine; D-serine; alpha-D-glucosamine 6-phosphate(1-); cadaverine(2+); oleate; cyanate; D-galactonate; glycine betaine; sulfite; L-ascorbic acid; beta-alanine; agmatinium(2+); myo-inositol hexakisphosphate(12-); hydrogenphosphite; hexanoate; L-lyxopyranose; N-Acetylmuramate; decanoate; aldehydo-D-allose; octanoate; 4-(trimethylammonio)butanoate; L-xylulose; GDP(3-); GTP(4-); trimethylammonium; D-fructofuranuronate; Maltotriose; cobinamide; Aerobactin; Coprogen; methane; cobamamide; propionate; nitric oxide; Flavin adenine dinucleotide oxidized; methanol; Fe(III)dicitrate; Fe(III)hydroxamate; Ferrichrome; Fe-enterobactin; Generic ferrioxamine-Fe-III; 3'-AMP(2-); guanosine 3'-monophosphate(2-); 3'-UMP(2-); D-glycerate; (enterobacterial common antigen)x4 core oligosaccharide lipid A.

Boundary reactions, extracellular space, leaves the system: (R)-malate(2-); mercury(2+); ferroheme b(2-); methanesulfonate; 2',3'-cyclic AMP(1-); 2',3'-cyclic GMP(1-); 2',3'-cyclic UMP(1-); sulfonatoacetate; butane-1-sulfonate; ethanesulfonate; tyraminium; IMP(2-); Fe(III)hydoxamate, unloaded; 2,3-diaminopropionate; cadmium(2+); enterobactin; Ferrichrome minus Fe(III); L-cysteinylglycine zwitterion; N,N'-diacetylchitobiose; guanosine 5'-monophosphate(2-); hydrogen peroxide; uridine 5'-monophosphate(2-); pyridoxaminium(1+); fructosyllysine(1+); Phosphoethanolamine KDO(2)-lipid (A); Hepta-acylated core oligosaccharide lipid A (E. coli); ethanolaminium(1+); hexadecanoate; D-glucarate(2-); D-alanine; D-mannitol; maltose; (R)-pantothenate; L-asparagine; citrate(3-); (S)-malate(2-); nitrite; 2-ammonio-2-deoxy-D-glucopyranose; myo-inositol; L-phenylalanine zwitterion; L-threonine zwitterion; uridine; dodecanoate; D-ribofuranose 5-phosphate(2-); glycerol 2-phosphate(2-); Hepta-acylated KDO(2)-lipid (A); cytidine 5'-monophosphate(2-); Maltohexaose; cytosine; ethanol; glycerophosphatidylethanolamine; phenylacetaldehyde; L-histidine zwitterion; dimethyl sulfoxide; (S)-propane-1,2-diol; 3-phenylpropionate; N-acetyl-alpha-D-glucosamine 1-phosphate(2-); galactitol; 1-phosphonato-alpha-D-glucuronate(3-); O-phosphonato-L-threonine(2-); formaldehyde; pyridoxine; N-acetyl-alpha-D-galactosamine; sulfur dioxide; dimethyl sulfide; N-acetyl-alpha-D-galactosamine 1-phosphate(2-); hydrogen cyanide; O(4)-phosphonatotyrosine(2-); UDP-N-acetyl-alpha-D-glucosamine(2-); UDP-N-acetyl-alpha-D-galactosamine(2-); UDP-alpha-D-glucose(2-); UDP-alpha-D-galactose(2-); UDP-alpha-D-glucuronate(3-); 1,4-alpha-D-glucan; O-phosphonato-L-serine(2-); 5'-xanthylate(2-); 2'-deoxyadenosine 5'-monophosphate(2-); 2'-deoxyinosine 5'-phosphate(2-); isethionate; arsenite(3-); thiocyanate; Ferric 2,3-dihydroxybenzoylserine; Ferroxamine minus Fe(3); choline alfoscerate; sn-glycero-3-phosphoglycerol(1-); 1-(sn-glycero-3-O-phosphonato)-1D-myo-inositol; sn-glycero-3-phosphoserine(1-); 2-phenylethanaminium; 3,4-dihydroxyphenylacetaldehyde; L-cysteine zwitterion; guanosine; orotate; 2-(alpha-D-mannosyl)-D-glycerate; L-methionine (R)-S-oxide; 2'-deoxyguanosine 5'-monophosphate(2-); (4-hydroxyphenyl)acetaldehyde; 3-(3-hydroxyphenyl)propanoate; alpha-D-mannose 6-phosphate(2-); Thiosulfate; dinitrogen oxide; Maltotetraose; D-alanyl-D-alanine zwitterion; dTMP(2-); (R)-lipoic acid; pyridoxal; D-glucopyranose 1-phosphate(2-); L-prolinylglycine zwitterion; beta-D-galactose; dUMP(2-); (R)-propane-1,2-diol; superoxide; alpha-D-galactose 1-phosphate(2-); 2'-deoxycytosine 5'-monophosphate(2-); 2',3'-cyclic CMP(1-); 3'-CMP(2-); 7H-purine-2,6,8-triol; shikimate; Coprogen unloaded (no Fe(III)); silver(1+); D-cysteine zwitterion; O-acetyl-L-serine; copper(1+); aerobactinate(3-); dopaminium(1+); D-tartrate(2-); L-galactonate; L-homoserine; (S)-carnitine; L-alanine-D-glutamate-meso-2,6-diaminoheptanedioate-D-alanine; 5-dehydro-D-gluconate; L-alanine-D-glutamate-meso-2,6-diaminoheptanedioate; psicosyllysine(1+); N-Acetyl-D-glucosamine(anhydrous)N-Acetylmuramic acid; propanal; L-alanyl-D-glutamate(1-); S-methyl-5-thio-D-ribofuranose; L-alanyl-L-glutamate(1-); tetracycline zwitterion; minocycline zwitterion; hydroquinone O-beta-D-glucopyranoside; D-xylonate; (2R,4S)-2-methyltetrahydrofuran-2,3,3,4-tetrol; doxorubicin; 3-sulfopropanediol(1-); caesium(1+); Fusidic acid; methylphosphonate(1-); chloramphenicol; novobiocin; 2-deoxy-D-glucopyranose.

Boundary reactions, extracellular space, leaves the system: 6-sulfo-alpha-D-quinovose(1-); N-(4-aminobenzoyl)-L-glutamate; rifampicin; 1-O-methyl-Beta-D-glucuronate; (-)-quinic acid; 3-hydroxypropionate.

Boundary reactions, cytosol, leaves the system: S-adenosyl-4-methylthio-2-oxobutanoate; 5-deoxy-D-ribose; oxamate; ammonioacetaldehyde; p-cresol; (2R,4S)-2-methyltetrahydrofuran-2,3,3,4-tetrol.